Starch and sucrose metabolism in Neisseria sicca 4320
Subsystem of AGORA2 Neisseria sicca 4320, a genome-scale metabolic model of Neisseria sicca 4320, version 2.01. It holds 5 reactions and 2 genes.
Reactions are grouped by the subsystem they have in other AGORA2 strains.

- H2O + Sucrose 6-phosphate => D-Fructose + D-Glucose 6-phosphate in the cytoplasm. beta-fructofuranosidase (EC 3.2.1.26), no gene assigned. MetaNetX MNXR82862.
- Glycogen + phosphate => D-Glucose 1-phosphate in the cytoplasm. glycogen phosphorylase, encoded by NSCA4_RS0100605. MetaNetX MNXR93939.
- H2O + Maltose 6-phosphate => D-Glucose 6-phosphate + D-glucose in the cytoplasm. maltose-6-phosphate hydrolase (EC 3.2.1.122), no gene assigned. MetaNetX MNXR93691.
- Maltose + phosphate <=> beta D-Glucose 1-phosphate + D-glucose in the cytoplasm. Maltose phosphorylase (EC 2.4.1.8), encoded by NSCA4_RS0105130 and NSCA4_RS0105130. MetaNetX MNXR93724.
- phosphate + Trehalose <=> beta D-Glucose 1-phosphate + D-glucose in the cytoplasm. alpha,alpha-Trehalose:orthophosphate beta-D-glucosyltransferase (EC 2.4.1.64), encoded by NSCA4_RS0105130 and NSCA4_RS0105130. MetaNetX MNXR93767.

Genes: NSCA4_RS0100605, NSCA4_RS0105130